AGORA2 Kluyvera cryocrescens L2: Lysine metabolism
Organism: Kluyvera cryocrescens L2
8 reactions and 7 genes.
Reactions are grouped by the subsystem they have in other AGORA2 strains.

1. L-2-Amino-6-oxopimelate conversion to 2,3,4,5-Tetrahydrodipicolinate (spontaneous)
   L-2-Amino-6-oxopimelate => H2O + H+ + 2,3,4,5-Tetrahydrodipicolinate  (cytoplasm)

2. tetrahydrodipicolinate succinylase, EC 2.3.1.117
   H2O + Succinyl-CoA + 2,3,4,5-Tetrahydrodipicolinate => CoA + N-Succinyl-2-L-amino-6-oxoheptanedioate  (cytoplasm)
   Genes: KP80_RS20030

3. succinyldiaminopimelate transaminase, EC 2.6.1.17
   2-Oxoglutarate + N-Succinyl-LL-2,6-diaminoheptanedioate <=> L-glutamate + N-Succinyl-2-L-amino-6-oxoheptanedioate  (cytoplasm)
   Genes: KP80_RS06630

4. succinyl-diaminopimelate desuccinylase, EC 3.5.1.18
   H2O + N-Succinyl-LL-2,6-diaminoheptanedioate => LL-2,6-Diaminoheptanedioate + Succinate  (cytoplasm)
   Genes: KP80_RS04205

5. diaminopimelate epimerase, EC 5.1.1.7
   LL-2,6-Diaminoheptanedioate <=> meso-2,6-Diaminoheptanedioate  (cytoplasm)
   Genes: KP80_RS20560

6. diaminopimelate decarboxylase, EC 4.1.1.20
   meso-2,6-Diaminoheptanedioate + H+ => CO2 + L-lysine  (cytoplasm)
   Genes: KP80_RS02745

7. Lysine 2,3-aminomutase (EC 5.4.3.2)
   L-lysine <=> (3S)-3,6-Diaminohexanoate  (cytoplasm)
   Genes: KP80_RS16150

8. lysine decarboxylase, EC 4.1.1.18
   H+ + L-lysine => 1,5-Diaminopentane + CO2  (cytoplasm)
   Genes: KP80_RS19800

Genes: KP80_RS02745, KP80_RS20560, KP80_RS16150, KP80_RS19800, KP80_RS04205, KP80_RS06630, KP80_RS20030